Arginine and proline metabolism in an organism or community that the file does not name
Subsystem of SRR9220557.asm1 (Gibbons-Lab/2021_microbiome_course_data), a genome-scale metabolic model of an organism or community that the file does not name. It holds 27 reactions and 19 genes.
The model file names no subsystems; reactions are grouped by the subsystem or pathway that their identifiers have in BiGG, VMH, KEGG or MetaCyc, so a group may be only a fragment of its pathway.

1. 4-aminobutyrate transaminase, EC 2.6.1.19
   4-Aminobutanoate + 2-Oxoglutarate => L-Glutamate + Succinic semialdehyde  (cytosol)
   Genes: k141_13_182 or k141_14_497
   Rhea 23352, 23353; KEGG R01648; MetaNetX MNXR95186

2. N-acetylglutamate synthase, EC 2.3.1.1
   Acetyl-CoA + L-Glutamate => N-Acetyl-L-glutamate + CoA + H+  (cytosol)
   Genes: k141_13_183 or k141_13_184
   Rhea 24292, 24293; KEGG R00259; MetaNetX MNXR95259

3. Acetylglutamate kinase, EC 2.7.2.8
   N-Acetyl-L-glutamate + ATP => N-Acetyl-L-glutamyl 5-phosphate + ADP  (cytosol)
   Genes: k141_13_183
   Rhea 14629, 14630; KEGG R02649; MetaNetX MNXR95256

4. N-acetyl-g-glutamyl-phosphate reductase, EC 1.2.1.38
   N-Acetyl-L-glutamate 5-semialdehyde + NADP+ + Phosphate <=> N-Acetyl-L-glutamyl 5-phosphate + H+ + NADPH  (cytosol)
   Genes: k141_13_185
   Rhea 21588, 21589; KEGG R03443; MetaNetX MNXR95530

5. Acetylornithine transaminase, EC 2.6.1.11
   N2-Acetyl-L-ornithine + 2-Oxoglutarate <=> N-Acetyl-L-glutamate 5-semialdehyde + L-Glutamate  (cytosol)
   Genes: k141_13_182 or k141_14_497
   Rhea 18049, 18050; KEGG R02283; MetaNetX MNXR95388

6. Glutamate 5-kinase, EC 2.7.2.11
   ATP + L-Glutamate => ADP + L-Glutamate 5-phosphate  (cytosol)
   Genes: k141_13_146 or k141_14_633
   Rhea 14877, 14878; KEGG R00239; MetaNetX MNXR100277

7. Glutamate-5-semialdehyde dehydrogenase, EC 1.2.1.41
   L-Glutamate 5-phosphate + H+ + NADPH => L-Glutamate 5-semialdehyde + NADP+ + Phosphate  (cytosol)
   Genes: k141_13_146
   Rhea 19541, 19542; KEGG R03313; MetaNetX MNXR99896

8. L-glutamate 5-semialdehyde dehydratase (spontaneous)
   L-Glutamate 5-semialdehyde => 1-Pyrroline-5-carboxylate + H2O + H+  (cytosol)
   Genes: none (spontaneous)
   Rhea 28234, 28235; KEGG R03314; MetaNetX MNXR99897

9. Pyrroline-5-carboxylate reductase, EC 1.5.1.2
   1-Pyrroline-5-carboxylate + 2 H+ + NADPH => NADP+ + L-Proline  (cytosol)
   Genes: k141_14_229
   Rhea 14109, 14110; KEGG R01251; MetaNetX MNXR102302

10. Pyrroline-5-carboxylate reductase(nadh), EC 1.5.1.2, 1.5.99.8
   1-Pyrroline-5-carboxylate + 2 H+ + NADH => NAD+ + L-Proline  (cytosol)
   Genes: k141_14_229
   Rhea 14105, 14106; KEGG R01248; MetaNetX MNXR102303

11. Ornithine transaminase, EC 2.6.1.13
   2-Oxoglutarate + Ornithine <=> L-Glutamate 5-semialdehyde + L-Glutamate  (cytosol)
   Genes: k141_13_182 or k141_14_497
   Rhea 25160, 25161; KEGG R00667; MetaNetX MNXR102220

12. Glutamate 5 semialdehyde dehydrogenase, EC 1.2.1.41
   L-Glutamate 5-phosphate + H+ + NADH => L-Glutamate 5-semialdehyde + NAD+ + Phosphate  (cytosol)
   Genes: k141_13_146
   MetaNetX MNXR99898

13. Succinate-semialdehyde dehydrogenase (NAD), EC 1.2.1.16, 1.2.1.24
   H2O + NAD+ + Succinic semialdehyde => 2 H+ + NADH + Succinate  (cytosol)
   Genes: k141_14_553
   Rhea 13217, 13218; KEGG R00713; MetaNetX MNXR104540

14. Succinate-semialdehyde dehydrogenase (NADP), EC 1.2.1.16, 1.2.1.79
   H2O + NADP+ + Succinic semialdehyde => 2 H+ + NADPH + Succinate  (cytosol)
   Genes: k141_14_553
   Rhea 13213, 13214; KEGG R00714; MetaNetX MNXR104541

15. Acetylornithine deacetylase, EC 3.5.1.14, 3.5.1.16
   N2-Acetyl-L-ornithine + H2O => Acetate + Ornithine  (cytosol)
   Genes: k141_13_184 or k141_13_240
   Rhea 15941, 15942; KEGG R00669; MetaNetX MNXR95377

16. Ornithine carbamoyltransferase, EC 2.1.3.3
   Carbamoyl phosphate + Ornithine <=> L-Citrulline + H+ + Phosphate  (cytosol)
   Genes: k141_13_181
   Rhea 19513, 19514; KEGG R01398; MetaNetX MNXR102137

17. Argininosuccinate synthase, EC 6.3.4.5
   L-Aspartate + ATP + L-Citrulline => AMP + N(omega)-(L-Arginino)succinate + H+ + Diphosphate  (cytosol)
   Genes: k141_13_178 or k141_13_179
   Rhea 10932, 10933; KEGG R01954; MetaNetX MNXR138060

18. Argininosuccinate lyase, EC 4.3.2.1
   N(omega)-(L-Arginino)succinate <=> L-Arginine + Fumarate  (cytosol)
   Genes: k141_13_178 or k141_14_294
   Rhea 24020, 24021; KEGG R01086; MetaNetX MNXR138059

19. L Arginine pyruvate transaminase, EC 2.6.1.84
   L-Arginine + Pyruvate <=> 2-Oxoarginine + L-Alanine  (cytosol)
   Genes: k141_14_632
   Rhea 13833, 13834; KEGG R08197; MetaNetX MNXR96038

20. Carbamoyl-phosphate synthase (glutamine-hydrolysing), EC 6.3.5.5
   2 ATP + L-Glutamine + H2O + Bicarbonate => 2 ADP + Carbamoyl phosphate + L-Glutamate + 2 H+ + Phosphate  (cytosol)
   Genes: k141_14_314 or k141_14_315 or k141_14_50 or (k141_14_314 and k141_14_315) or (k141_14_314 and k141_14_664)
   Rhea 18633, 18634; KEGG R00575; MetaNetX MNXR96485

21. 5-methylthioribose kinase, EC 2.7.1.100
   5-Methylthio-D-ribose + ATP => 5-Methylthio-5-deoxy-D-ribose 1-phosphate + ADP + H+  (cytosol)
   Rhea 22312, 22313; KEGG R04143; MetaNetX MNXR101760

22. 5-methylthioribose-1-phosphate isomerase, EC 5.3.1.23
   5-Methylthio-5-deoxy-D-ribose 1-phosphate <=> 5-Methylthio-5-deoxy-D-ribulose 1-phosphate  (cytosol)
   Rhea 19989, 19990; KEGG R04420; MetaNetX MNXR101759

23. 5-Methylthio-5-deoxy-D-ribulose 1-phosphate dehydratase, EC 4.2.1.109
   5-Methylthio-5-deoxy-D-ribulose 1-phosphate => 2,3-diketo-5-methylthio-1-phosphopentane + H2O  (cytosol)
   Rhea 15549, 15550; KEGG R07392; MetaNetX MNXR125830

24. L erythro 4 Hydroxyglutamate2 oxoglutarate aminotransferase, EC 2.6.1.23
   2-Oxoglutarate + L erythro 4 Hydroxyglutamate => 4 Hydroxy 2 oxoglutarate + L-Glutamate  (cytosol)
   Genes: k141_14_632
   MetaNetX MNXR97908

25. L hydroxyproline reductase  NADP, EC 1.5.1.12, 1.5.1.2
   L 1 Pyrroline 3 hydroxy 5 carboxylate + 2 H+ + NADPH <=> Trans 4 Hydroxy L proline + NADP+  (cytosol)
   Genes: k141_14_229
   KEGG R03293; MetaNetX MNXR100699

26. Trans-4-Hydroxy-L-proline:NAD+ 5-oxidoreductase Arginine and proline metabolism EC:1.5.1.2, EC 1.5.1.12
   Trans 4 Hydroxy L proline + NAD+ <=> L 1 Pyrroline 3 hydroxy 5 carboxylate + 2 H+ + NADH  (cytosol)
   Genes: k141_14_229
   KEGG R03291; MetaNetX MNXR100698

27. L-1-pyrroline-3-hydroxy-5-carboxylate dehydrogenase, EC 1.2.1.88, 1.5.1.12
   L 1 Pyrroline 3 hydroxy 5 carboxylate + 2 H2O + NAD+ => L erythro 4 Hydroxyglutamate + H+ + NADH  (cytosol)
   Rhea 31155, 31156; KEGG R04444; MetaNetX MNXR102616

Genes: k141_13_182, k141_14_497, k141_13_183, k141_13_184, k141_13_240, k141_13_185, k141_13_178, k141_14_294, k141_13_179, k141_14_632, k141_14_314, k141_14_315, k141_14_50, k141_14_664, k141_13_146, k141_14_633, k141_14_229, k141_13_181, k141_14_553